A KEGG organism pathway
Organism: Synechococcus sp. NIES-970 (Prokaryotes > Bacteria > Cyanobacteriota > Picosynechococcus)
The steps and any description are KEGG's general ones. This genome's genes are matched to them by orthology.
Only part of this genome's gene assignments is listed here.

[Reactions]
* Geraniol => Geranial. Geraniol + NADP+ <=> Geranial + NADPH + H+ (R03581, EC 1.1.1.183). Catalysed by alcohol/geraniol dehydrogenase (NADP+): NIES970_24450.
* Nerol => cis-Citral. Nerol + NADP+ <=> cis-Citral + NADPH + H+ (R08083, EC 1.1.1.183). Catalysed by alcohol/geraniol dehydrogenase (NADP+): NIES970_24450.

Name of this pathway: Pinene, camphor and geraniol degradation - Synechococcus sp. NIES-970
KEGG pathway synn00907
Class: Metabolism > Metabolism of terpenoids and polyketides
